Arginine and proline metabolism - Burkholderia cepacia ATCC 25416
KEGG pathway bcep00330
Organism: Burkholderia cepacia ATCC 25416 (Prokaryotes > Bacteria > Betaproteobacteria > Burkholderia)
Genes are placed on KEGG's reference pathway by orthology. The organism may not use every step.
Class: Metabolism > Amino acid metabolism

[Arginine succinyltransferase pathway, arginine => glutamate (module M00879, complete in this genome)]
Step 1: L-Arginine => N2-Succinyl-L-arginine. Succinyl-CoA + L-Arginine <=> CoA + N2-Succinyl-L-arginine (R00832, EC 2.3.1.109). Catalysed by arginine N-succinyltransferase: APZ15_09630, APZ15_09635.
Step 2: N2-Succinyl-L-arginine => N2-Succinyl-L-ornithine. N2-Succinyl-L-arginine + 2 H2O <=> N2-Succinyl-L-ornithine + CO2 + 2 Ammonia (R04189, EC 3.5.3.23). Catalysed by succinylarginine dihydrolase: APZ15_09645.
Step 3: N2-Succinyl-L-ornithine => N-Succinyl-L-glutamate 5-semialdehyde. N2-Succinyl-L-ornithine + 2-Oxoglutarate <=> N-Succinyl-L-glutamate 5-semialdehyde + L-Glutamate (R04217, EC 2.6.1.81). Catalysed by succinylornithine aminotransferase: APZ15_09625.
Step 4: N-Succinyl-L-glutamate 5-semialdehyde => N-Succinyl-L-glutamate. N-Succinyl-L-glutamate 5-semialdehyde + NAD+ + H2O <=> N-Succinyl-L-glutamate + NADH + H+ (R05049, EC 1.2.1.71). Catalysed by succinylglutamic semialdehyde dehydrogenase: astD (APZ15_09640).
Step 5: N-Succinyl-L-glutamate => L-Glutamate. N-Succinyl-L-glutamate + H2O <=> L-Glutamate + Succinate (R00411, EC 3.5.1.96). Catalysed by succinylglutamate desuccinylase: APZ15_09650.

[Polyamine biosynthesis, arginine => agmatine => putrescine => spermidine (module M00133, complete in this genome)]
Step 1: L-Arginine => Agmatine. L-Arginine <=> Agmatine + CO2 (R00566, EC 4.1.1.19). Catalysed by arginine decarboxylase: APZ15_17455, APZ15_28370.
Step 2: Agmatine => Putrescine. Agmatine + H2O <=> Putrescine + Urea (R01157, EC 3.5.3.11). Catalysed by agmatinase: APZ15_09915, APZ15_29670.
Step 3: New starting compound: S-Adenosyl-L-methionine => S-Adenosylmethioninamine. S-Adenosyl-L-methionine + H+ <=> S-Adenosylmethioninamine + CO2 (R00178, EC 4.1.1.50). Catalysed by S-adenosylmethionine decarboxylase: APZ15_28510.
Step 4: S-Adenosylmethioninamine + Putrescine => Spermidine. S-Adenosylmethioninamine + Putrescine <=> 5'-Methylthioadenosine + Spermidine (R01920, EC 2.5.1.16). Catalysed by spermidine synthase: APZ15_06750, APZ15_28490, APZ15_36275.

[Proline biosynthesis, glutamate => proline (module M00015, complete in this genome)]
Step 1: L-Glutamate => L-Glutamyl 5-phosphate. ATP + L-Glutamate <=> ADP + L-Glutamyl 5-phosphate (R00239, EC 2.7.2.11). Catalysed by glutamate 5-kinase: APZ15_06490.
Step 2: L-Glutamyl 5-phosphate => L-Glutamate 5-semialdehyde. L-Glutamate 5-semialdehyde + Orthophosphate + NADP+ <=> L-Glutamyl 5-phosphate + NADPH + H+ (R03313, EC 1.2.1.41). Catalysed by glutamate-5-semialdehyde dehydrogenase: APZ15_06860.
Step 3: L-Glutamate 5-semialdehyde <=> (S)-1-Pyrroline-5-carboxylate. L-Glutamate 5-semialdehyde <=> (S)-1-Pyrroline-5-carboxylate + H2O (R03314). Non-enzymatic.
Step 4: (S)-1-Pyrroline-5-carboxylate <=> L-Proline. L-Proline + NADP+ <=> (S)-1-Pyrroline-5-carboxylate + NADPH + H+ (R01251, EC 1.5.1.2). Catalysed by pyrroline-5-carboxylate reductase: APZ15_07235.

[GABA biosynthesis, eukaryotes, putrescine => GABA (module M00135, complete in this genome)]
Step 1: Putrescine => N-Acetylputrescine. Reaction R01156. No gene is listed for this step.
Step 2: N-Acetylputrescine => N4-Acetylaminobutanal. N-Acetylputrescine + H2O + Oxygen <=> N4-Acetylaminobutanal + Ammonia + Hydrogen peroxide (R04025, EC 1.4.3.4). Catalysed by monoamine oxidase: APZ15_24970, APZ15_25025.
Step 3: N4-Acetylaminobutanal => 4-Acetamidobutanoate. N4-Acetylaminobutanal + NAD+ + H2O <=> 4-Acetamidobutanoate + NADH + H+ (R05050, EC 1.2.1.3). Catalysed by aldehyde dehydrogenase (NAD+): APZ15_13655, APZ15_17385, APZ15_23675, APZ15_27040, APZ15_33755, APZ15_34880, APZ15_38300.
Step 4: 4-Acetamidobutanoate => 4-Aminobutanoate. Reaction R01987. No gene is listed for this step.

[Proline degradation, proline => glutamate (module M00970, complete in this genome)]
Step 1: L-Proline => (S)-1-Pyrroline-5-carboxylate. L-Proline + Quinone <=> (S)-1-Pyrroline-5-carboxylate + Hydroquinone (R01253, EC 1.5.5.2). Catalysed by RHH-type transcriptional regulator, proline utilization regulon repressor / proline dehydrogenase / delta 1-pyrroline-5-carboxylate dehydrogenase: putA (APZ15_04490).
Step 2: (S)-1-Pyrroline-5-carboxylate <=> L-Glutamate 5-semialdehyde. L-Glutamate 5-semialdehyde <=> (S)-1-Pyrroline-5-carboxylate + H2O (R03314). Non-enzymatic.
Step 3: L-Glutamate 5-semialdehyde => L-Glutamate. L-Glutamate 5-semialdehyde + NADP+ + H2O <=> L-Glutamate + NADPH + H+ (R13148, EC 1.2.1.88). Catalysed by RHH-type transcriptional regulator, proline utilization regulon repressor / proline dehydrogenase / delta 1-pyrroline-5-carboxylate dehydrogenase: putA.

[GABA biosynthesis, prokaryotes, putrescine => GABA (module M00136, partly present)]
Step 1: Putrescine => gamma-L-Glutamylputrescine. Reaction R07414. No gene is listed for this step.
Step 2: gamma-L-Glutamylputrescine => gamma-Glutamyl-gamma-aminobutyraldehyde. gamma-L-Glutamylputrescine + H2O + Oxygen <=> gamma-Glutamyl-gamma-aminobutyraldehyde + Ammonia + Hydrogen peroxide (R07415, EC 1.4.3.-). Catalysed by gamma-glutamylputrescine oxidase: APZ15_02910, APZ15_06900, APZ15_22880, APZ15_25050, APZ15_28440.
Step 3: gamma-Glutamyl-gamma-aminobutyraldehyde => 4-(L-gamma-Glutamylamino)butanoate. gamma-Glutamyl-gamma-aminobutyraldehyde + NAD+ + H2O <=> 4-(L-gamma-Glutamylamino)butanoate + NADH + H+ (R07417, EC 1.2.1.99). Catalysed by 4-(gamma-glutamylamino)butanal dehydrogenase: APZ15_02855, APZ15_33100. Alternatively: gamma-Glutamyl-gamma-aminobutyraldehyde + NADP+ + H2O <=> 4-(L-gamma-Glutamylamino)butanoate + NADPH + H+ (R07418, EC 1.2.1.99). Catalysed by 4-(gamma-glutamylamino)butanal dehydrogenase: APZ15_02855, APZ15_33100.
Step 4: 4-(L-gamma-Glutamylamino)butanoate => 4-Aminobutanoate. Reaction R07419. No gene is listed for this step.

[Further reactions]
  (S)-1-Pyrroline-5-carboxylate <=> L-Proline. L-Proline + NAD+ <=> (S)-1-Pyrroline-5-carboxylate + NADH + H+ (R01248, EC 1.5.1.2). Catalysed by pyrroline-5-carboxylate reductase: APZ15_07235.
  4-Guanidinobutanamide => 4-Guanidinobutanoate. 4-Guanidinobutanamide + H2O <=> 4-Guanidinobutanoate + Ammonia (R03180, EC 3.5.1.4). Catalysed by amidase: APZ15_04940, APZ15_17535, amiE (APZ15_18090), APZ15_21255, APZ15_21810, APZ15_29575, APZ15_38015.
  4-Guanidinobutanoate <=> 4-Aminobutanoate. 4-Guanidinobutanoate + H2O <=> 4-Aminobutanoate + Urea (R01990, EC 3.5.3.7). Catalysed by guanidinobutyrase: APZ15_22940, APZ15_26745.
  Agmatine => N-Carbamoylputrescine. Agmatine + H2O <=> N-Carbamoylputrescine + Ammonia (R01416, EC 3.5.3.12). Catalysed by agmatine deiminase: APZ15_12635, APZ15_12650.
  N-Carbamoylputrescine => Putrescine. N-Carbamoylputrescine + H2O <=> Putrescine + CO2 + Ammonia (R01152, EC 3.5.1.53). Catalysed by N-carbamoylputrescine amidase: APZ15_12640.
  4-Aminobutyraldehyde => 4-Aminobutanoate. 4-Aminobutyraldehyde + NADP+ + H2O <=> 4-Aminobutanoate + NADPH + H+ (R01986, EC 1.2.1.3). Catalysed by aldehyde dehydrogenase (NAD+): APZ15_13655, APZ15_17385, APZ15_23675, APZ15_27040, APZ15_33755, APZ15_34880, APZ15_38300.
  4-Aminobutyraldehyde => 4-Aminobutanoate. 4-Aminobutyraldehyde + NAD+ + H2O <=> 4-Aminobutanoate + NADH + H+ (R02549, EC 1.2.1.3). Catalysed by aldehyde dehydrogenase (NAD+): APZ15_13655, APZ15_17385, APZ15_23675, APZ15_27040, APZ15_33755, APZ15_34880, APZ15_38300.
  Putrescine => N-Acetylputrescine. Acetyl-CoA + Putrescine <=> CoA + N-Acetylputrescine (R01154, EC 2.3.1.57). Catalysed by diamine N-acetyltransferase: APZ15_03785.
  Putrescine => 4-Aminobutyraldehyde. Putrescine + Pyruvate <=> 4-Aminobutyraldehyde + L-Alanine (R08714, EC 2.6.1.113). Catalysed by putrescine---pyruvate transaminase: APZ15_02875, APZ15_16060, APZ15_29010, APZ15_33095.
  Creatinine <=> Creatine. Creatinine + H2O <=> Creatine (R01884, EC 3.5.2.10). Catalysed by creatinine amidohydrolase: APZ15_36335, APZ15_37935.
  Creatinine => N-Methylhydantoin. Creatinine + H2O <=> N-Methylhydantoin + Ammonia (R02922, EC 3.5.4.21). Catalysed by cytosine/creatinine deaminase: APZ15_28430.
  L-Glutamate 5-semialdehyde => L-Glutamate. L-Glutamate 5-semialdehyde + NAD+ + H2O <=> L-Glutamate + NADH + H+ (R00245, EC 1.2.1.88). Catalysed by RHH-type transcriptional regulator, proline utilization regulon repressor / proline dehydrogenase / delta 1-pyrroline-5-carboxylate dehydrogenase: putA.
  (S)-1-Pyrroline-5-carboxylate => L-Glutamate. (S)-1-Pyrroline-5-carboxylate + NAD+ + 2 H2O <=> L-Glutamate + NADH + H+ (R00707, EC 1.2.1.88). Catalysed by RHH-type transcriptional regulator, proline utilization regulon repressor / proline dehydrogenase / delta 1-pyrroline-5-carboxylate dehydrogenase: putA.
  L-1-Pyrroline-3-hydroxy-5-carboxylate => Hydroxyproline. Hydroxyproline + NAD+ <=> L-1-Pyrroline-3-hydroxy-5-carboxylate + NADH + H+ (R03291, EC 1.5.1.2). Catalysed by pyrroline-5-carboxylate reductase: APZ15_07235.
  L-1-Pyrroline-3-hydroxy-5-carboxylate => Hydroxyproline. Hydroxyproline + NADP+ <=> L-1-Pyrroline-3-hydroxy-5-carboxylate + NADPH + H+ (R03293, EC 1.5.1.2). Catalysed by pyrroline-5-carboxylate reductase: APZ15_07235.
  L-4-Hydroxyglutamate semialdehyde => L-erythro-4-Hydroxyglutamate. L-erythro-4-Hydroxyglutamate + NADH + H+ <=> L-4-Hydroxyglutamate semialdehyde + NAD+ + H2O (R05051, EC 1.2.1.88). Catalysed by RHH-type transcriptional regulator, proline utilization regulon repressor / proline dehydrogenase / delta 1-pyrroline-5-carboxylate dehydrogenase: putA.
  L-1-Pyrroline-3-hydroxy-5-carboxylate => L-erythro-4-Hydroxyglutamate. L-1-Pyrroline-3-hydroxy-5-carboxylate + NAD+ + 2 H2O <=> L-erythro-4-Hydroxyglutamate + NADH + H+ (R04444, EC 1.2.1.88). Catalysed by RHH-type transcriptional regulator, proline utilization regulon repressor / proline dehydrogenase / delta 1-pyrroline-5-carboxylate dehydrogenase: putA.
  L-1-Pyrroline-3-hydroxy-5-carboxylate => L-erythro-4-Hydroxyglutamate. L-1-Pyrroline-3-hydroxy-5-carboxylate + NADP+ + 2 H2O <=> L-erythro-4-Hydroxyglutamate + NADPH + H+ (R04445, EC 1.2.1.88). Catalysed by RHH-type transcriptional regulator, proline utilization regulon repressor / proline dehydrogenase / delta 1-pyrroline-5-carboxylate dehydrogenase: putA.
  L-Ornithine <=> L-Proline. L-Ornithine <=> L-Proline + Ammonia (R00671, EC 4.3.1.12). Catalysed by ornithine cyclodeaminase: APZ15_21430.
  Peptide => L-Proline. Peptide + H2O <=> L-Proline + Peptide (R00135, EC 3.4.11.5). Catalysed by proline iminopeptidase: APZ15_18520, APZ15_22215.

[Other genes on the map]
  APZ15_02340: cytochrome

[Modules complete in this genome]
  Polyamine biosynthesis, arginine => agmatine => putrescine => spermidine (M00133)
  GABA biosynthesis, eukaryotes, putrescine => GABA (M00135)
  Proline biosynthesis, glutamate => proline (M00015)
  Arginine succinyltransferase pathway, arginine => glutamate (M00879)
  Proline degradation, proline => glutamate (M00970)
